One subsystem of SRR22360836_bin.7 (ParkinsonLab/Chicken_microbiome), a genome-scale metabolic model of an organism or community that the file does not name: 23 reactions and 3 genes.

reaction | equation | compartment | EC | gene rule | PMID
2,5-dioxopentanoate:NADP+ 5-oxidoreductase | H2O + NADP + 2,5-Dioxopentanoate <=> 2 H+ + NADPH + 2-Oxoglutarate | cytosol | 1.2.1.26 | k141_30566_2893_1448 | -
Acetaldehyde:NAD+ oxidoreductase | H2O + NAD + Acetaldehyde => 2 H+ + NADH + Acetate | cytosol | 1.2.1.5 | k141_30566_2932_1442 | -
3-aminopropanal:NAD+ oxidoreductase | 2 H+ + NADH + beta-Alanine <=> H2O + NAD + 3-Aminopropanal | cytosol | 1.2.1.5 | k141_30566_2932_1442 | -
D-Glyceraldehyde:NAD+ oxidoreductase | H2O + NAD + D-Glyceraldehyde => 2 H+ + NADH + Glycerate | cytosol | 1.2.1.3, 1.1.1.70 | k141_30566_2929_1433 | -
4-Aminobutyraldehyde:NAD+ oxidoreductase | H2O + NADP + 4-Aminobutanal => 2 H+ + NADPH + GABA | cytosol | 1.2.1.3, 1.1.1.70 | k141_30566_2929_1433 | -
4-aminobutanal:NAD+ 1-oxidoreductase | H2O + NAD + 4-Aminobutanal => 2 H+ + NADH + GABA | cytosol | 1.2.1.3, 1.1.1.70 | k141_30566_2929_1433 | -
Indole-3-acetaldehyde:NAD+ oxidoreductase | H2O + NAD + Indoleacetaldehyde <=> 2 H+ + NADH + Indoleacetate | cytosol | 1.2.1.3, 1.1.1.70 | k141_30566_2929_1433 | -
2-Propyn-1-al:NAD+ oxidoreductase | H2O + NAD + 2-Propyn-1-al <=> 2 H+ + NADH + Propynoate | cytosol | 1.2.1.3, 1.1.1.70 | k141_30566_2929_1433 | -
D-Glucuronolactone:NAD+ oxidoreductase | 2 H2O + NAD + Glucurone => 3 H+ + NADH + D-Glucarate | cytosol | 1.2.1.3, 1.1.1.70 | k141_30566_2929_1433 | -
4-Trimethylammoniobutanal:NAD+ 1-oxidoreductase | H2O + NAD + 4-Trimethylammoniobutanal <=> 2 H+ + NADH + gamma-butyrobetaine | cytosol | 1.2.1.3, 1.1.1.70 | k141_30566_2929_1433 | -
3,4-Dihydroxyphenylacetaldehyde:NAD+ oxidoreductase | H2O + NAD + Protocatechuatealdehyde <=> 2 H+ + NADH + Homoprotocatechuate | cytosol | 1.2.1.29 | k141_30566_2932_1442 | -
(S)-Methylmalonate semialdehyde:NAD+ oxidoreductase | H2O + NAD + 3-Oxo-2-methylpropanoate <=> 2 H+ + NADH + Methylmalonate | cytosol | 1.2.1.3, 1.1.1.70 | k141_30566_2929_1433 | -
Imidazole acetaldehyde:NAD+ oxidoreductase | H2O + NAD + Imidazole acetaldehyde <=> 2 H+ + NADH + 4-Imidazoleacetate | cytosol | 1.2.1.3, 1.1.1.70 | k141_30566_2929_1433 | -
3alpha,7alpha-Dihydroxy-5beta-cholestan-26-al:NAD+ oxidoreductase | H2O + NAD + 3alpha,7alpha-Dihydroxy-5beta-cholestan-26-al <=> 2 H+ + NADH + 3alpha,7alpha-Dihydroxy-5beta-cholestanate | cytosol | 1.2.1.3, 1.1.1.70 | k141_30566_2929_1433 | -
3,4-Dihydroxymandelaldehyde:NAD+ oxidoreductase | H2O + NAD + 3,4-Dihydroxymandelaldehyde <=> 2 H+ + NADH + Dihydroxymandelic acid | cytosol | 1.2.1.5 | k141_30566_2932_1442 | -
3-Methoxy-4-hydroxyphenylglycolaldehyde:NAD+ oxidoreductase | H2O + NAD + 3-Methoxy-4-hydroxyphenylglycolaldehyde <=> 2 H+ + NADH + Vanillylmandelic acid | cytosol | 1.2.1.5 | k141_30566_2932_1442 | -
5-Hydroxyindoleacetaldehyde:NAD+ oxidoreductase | H2O + NAD + 5-Hydroxyindoleacetaldehyde <=> 2 H+ + NADH + 5-Hydroxyindoleacetate | cytosol | 1.2.1.3, 1.1.1.70 | k141_30566_2929_1433 | -
N4-Acetylaminobutanal:NAD+ oxidoreductase | H2O + NAD + N4-Acetylaminobutanal <=> 2 H+ + NADH + 4-Acetamidobutanoate | cytosol | 1.2.1.3, 1.1.1.70 | k141_30566_2929_1433 | -
Chloroacetaldehyde:NAD+ oxidoreductase | H2O + NAD + 2-Chloroethanal <=> 2 H+ + NADH + Chloroacetic acid | cytosol | 1.2.1.3, 1.1.1.70 | k141_30566_2929_1433 | -
Aldehyde:NAD+ oxidoreductase | H2O + NAD + Perillaldehyde <=> 2 H+ + NADH + Perillic acid | cytosol | 1.2.1.3, 1.1.1.70 | k141_30566_2929_1433 | -
1-octanal dehydrogenase (NAD+) | H2O + NAD + octanal <=> 2 H+ + NADH + octanoate | cytosol | 1.2.1.3, 1.1.1.70 | k141_30566_2929_1433 | -
fatty aldehyde dehydrogenase | H2O + NAD + 1-Octanal <=> 2 H+ + NADH + octanoate | cytosol | 1.2.1.3, 1.1.1.70 | k141_30566_2929_1433 | -
3-Butyn-1-al:NAD+ oxidoreductase | H2O + NAD + 3-Butyn-1-al <=> 2 H+ + NADH + 3-Butynoate | cytosol | 1.2.1.3, 1.1.1.70 | k141_30566_2929_1433 | -

Genes: k141_30566_2893_1448, k141_30566_2932_1442, k141_30566_2929_1433

Subsystem: limonene degradation IV (anaerobic)